YL2 (AGStecher/OMM12-Resource): mycothiol biosynthesis
Organism: Bifidobacterium animalis
4 reactions and 1 gene.

- D-glucose-6-phosphate ⇌ Inositol 3-phosphate in the cytosol. 1D-myo-inositol-3-phosphate lyase (isomerizing) (EC 5.5.1.4), encoded by QQQ89740_1. KEGG R07324; MetaNetX MNXR101575.
- 6-O-phosphonato-alpha-D-glucopyranose ⇌ Inositol 3-phosphate in the cytosol. 1D-myo-inositol-3-phosphate lyase (isomerizing) (EC 5.5.1.4), encoded by QQQ89740_1.
- beta-D-Glucose 6-phosphate ⇌ Inositol 3-phosphate in the cytosol. 1D-myo-inositol-3-phosphate lyase (isomerizing) (EC 5.5.1.4), encoded by QQQ89740_1.
- H2O + D-glucose-6-phosphate → Phosphate + L-Inositol in the cytosol. myo-Inositol Synthesis (EC 5.5.1.4), encoded by QQQ89740_1.